One subsystem of ipbe_blood_stanway2019 (maureencarey/paradigm), a genome-scale metabolic model of an organism or community that the file does not name: 25 reactions and 10 genes.

1. L-glutamate:ferredoxin oxidoreductase (transaminating), EC 1.4.7.1
   2 L-Glutamate + 2 Oxidized ferredoxin <=> 2-Oxoglutarate + L-Glutamine + 2 H+ + 2 Reduced ferredoxin  (cytosol)
   Genes: PBANKA_1014100

2. L-glutamate:ferredoxin oxidoreductase (deaminating), EC 1.4.7.1
   H2O + L-Glutamate + 2 Oxidized ferredoxin <=> NH4+ + 2-Oxoglutarate + 2 H+ + 2 Reduced ferredoxin  (cytosol)
   Genes: PBANKA_1014100

3. NADH:ferricytochrome-b5 oxidoreductase, EC 1.6.2.2
   NADH + 2 Ferricytochrome b5 <=> NAD+ + H+ + 2 Ferrocytochrome b5  (cytosol)
   Genes: PBANKA_1143400

4. NADPH:oxidized-thioredoxin oxidoreductase, EC 1.8.1.9
   NADPH + H+ + Thioredoxin disulfide <=> NADP+ + Thioredoxin  (mitochondria)
   Genes: PBANKA_0824700

5. tryparedoxin:hydroperoxide oxidoreductase, EC 1.11.1.15, 1.11.1.-
   ROOH + Tryparedoxin => H2O + ROH + Tryparedoxin disulfide  (mitochondria)
   Genes: PBANKA_1430800

6. trypanothione:hydroperoxide oxidoreductase, EC 1.11.1.15
   Trypanothione + ROOH <=> H2O + ROH + Trypanothione disulfide  (mitochondria)
   Genes: PBANKA_1430800

7. Ferredoxin:NADP+ oxidoreductase, EC 1.18.1.2
   NADP+ + H+ + 2 Reduced ferredoxin + [4Fe-4S] iron-sulfur cluster <=> NADPH + 2 Oxidized ferredoxin + 2 Fe2+ + [2Fe-2S] iron-sulfur cluster  (mitochondria)
   Genes: PBANKA_0617900 or putative_PBANKA_1122100

8. Ferredoxin:NAD oxidoreductase, EC 1.18.1.3
   NAD+ + H+ + Reduced ferredoxin + [4Fe-4S] iron-sulfur cluster <=> NADH + Oxidized ferredoxin + 2 Fe2+ + [2Fe-2S] iron-sulfur cluster  (mitochondria)
   Genes: PBANKA_0617900

9. adrenodoxin:NADP+ oxidoreductase, EC 1.18.1.2, 1.18.1.6
   NADP+ + H+ + 2 Reduced adrenal ferredoxin <=> NADPH + 2 Oxidized adrenal ferredoxin  (mitochondria)
   Genes: putative_PBANKA_0909300

10. tryparedoxin:hydroperoxide oxidoreductase, EC 1.11.1.15, 1.11.1.-
   Tryparedoxin + ROOH => H2O + Tryparedoxin disulfide + ROH  (cytosol)
   Genes: PBANKA_1302800

11. trypanothione:hydroperoxide oxidoreductase, EC 1.11.1.15
   Trypanothione + ROOH <=> H2O + Trypanothione disulfide + ROH  (cytosol)
   Genes: PBANKA_1302800

12. Ferredoxin:NADP+ oxidoreductase, EC 1.18.1.2
   NADP+ + H+ + 2 Reduced ferredoxin + [4Fe-4S] iron-sulfur cluster <=> NADPH + 2 Oxidized ferredoxin + [2Fe-2S] iron-sulfur cluster + 2 Fe2+  (apicoplast)
   Genes: putative_PBANKA_1122100

13. Ferredoxin:NAD oxidoreductase, EC 1.18.1.3
   NAD+ + H+ + Reduced ferredoxin + [4Fe-4S] iron-sulfur cluster <=> NADH + Oxidized ferredoxin + [2Fe-2S] iron-sulfur cluster + 2 Fe2+  (apicoplast)
   Genes: putative_PBANKA_1122100

14. NADH:ferricytochrome-b5 oxidoreductase, EC 1.6.2.2
   NADH + 2 Ferricytochrome b5 <=> NAD+ + H+ + 2 Ferrocytochrome b5  (endoplasmic Reticulum)
   Genes: PBANKA_1143400

15. glutathione:NAD+ oxidoreductase, EC 1.8.1.7
   NAD+ + 2 Glutathione <=> NADH + H+ + Glutathione disulfide  (cytosol)
   Genes: PBANKA_1023400 or PBANKA_0824700

16. glutathione:NADP+ oxidoreductase, EC 1.8.1.7
   NADPH + H+ + Glutathione disulfide <=> NADP+ + 2 Glutathione  (cytosol)
   Genes: PBANKA_1023400 or PBANKA_0824700

17. glutathione:NAD+ oxidoreductase, EC 1.8.1.7
   NAD+ + 2 Glutathione <=> NADH + H+ + Glutathione disulfide  (apicoplast)
   Genes: PBANKA_1023400

18. glutathione:NADP+ oxidoreductase, EC 1.8.1.7
   NADPH + H+ + Glutathione disulfide <=> NADP+ + 2 Glutathione  (apicoplast)
   Genes: PBANKA_1023400

19. glutathione:hydrogen-peroxide oxidoreductase, EC 1.11.1.9
   Hydrogen peroxide + 2 Glutathione => 2 H2O + Glutathione disulfide  (apicoplast)
   Genes: PBANKA_0610500

20. Glutathione: 5-HPETE oxidoreductase, EC 1.11.1.9
   2 Glutathione + 5(S)-HPETE => H2O + Glutathione disulfide + 5(S)-HETE  (apicoplast)
   Genes: PBANKA_0610500

21. Glutathione: 15-HPETE oxidoreductase, EC 1.11.1.9
   2 Glutathione + 15(S)-HPETE => H2O + Glutathione disulfide + (15S)-15-Hydroxy-5,8,11-cis-13-trans-eicosatetraenoate  (apicoplast)
   Genes: PBANKA_0610500

22. glutathione:NAD+ oxidoreductase, EC 1.8.1.7
   NAD+ + 2 Glutathione <=> NADH + H+ + Glutathione disulfide  (mitochondria)
   Genes: PBANKA_0824700

23. glutathione:NADP+ oxidoreductase, EC 1.8.1.7
   NADPH + H+ + Glutathione disulfide <=> NADP+ + 2 Glutathione  (mitochondria)
   Genes: PBANKA_0824700

24. glutathione:NAD+ oxidoreductase, EC 1.8.1.7
   NAD+ + 2 Glutathione <=> NADH + H+ + Glutathione disulfide  (endoplasmic Reticulum)
   Genes: PBANKA_1023400 or PBANKA_0824700

25. glutathione:NADP+ oxidoreductase, EC 1.8.1.7
   NADPH + H+ + Glutathione disulfide <=> NADP+ + 2 Glutathione  (endoplasmic Reticulum)
   Genes: PBANKA_1023400 or PBANKA_0824700

Subsystem: Redox metabolism